A KEGG organism pathway
Organism: Thalassolituus oleivorans MIL-1 (Prokaryotes > Bacteria > other Gammaproteobacteria > Thalassolituus)
Derived from the reference map by orthology, which does not show that the pathway is active here.

## Reaction sequence 1
(1) Acetyl-CoA + Oxaloacetate <=> Citrate. Citrate + CoA <=> Acetyl-CoA + H2O + Oxaloacetate (R00351, EC 2.3.3.1, 2.3.3.5). Catalysed by citrate synthase: TOL_1489; 2-methylcitrate synthase: TOL_1636.
(2) Citrate => Isocitrate. Citrate <=> cis-Aconitate + H2O (R01325, EC 4.2.1.3). Catalysed by aconitate hydratase 2 / 2-methylisocitrate dehydratase: TOL_1956; aconitate hydratase A / 2-methylisocitrate dehydratase: TOL_1693, TOL_1963. Then: Isocitrate <=> cis-Aconitate + H2O (R01900, EC 4.2.1.3). Catalysed by aconitate hydratase 2 / 2-methylisocitrate dehydratase: TOL_1956; aconitate hydratase A / 2-methylisocitrate dehydratase: TOL_1693, TOL_1963. Alternatively: Citrate <=> Isocitrate (R01324, EC 4.2.1.3). Catalysed by aconitate hydratase 2 / 2-methylisocitrate dehydratase: TOL_1956; aconitate hydratase A / 2-methylisocitrate dehydratase: TOL_1693, TOL_1963.
(3) Isocitrate => 2-Oxoglutarate. Isocitrate + NADP+ <=> Oxalosuccinate + NADPH + H+ (R01899, EC 1.1.1.42). Catalysed by isocitrate dehydrogenase: TOL_1798. Then: Oxalosuccinate <=> 2-Oxoglutarate + CO2 (R00268, EC 1.1.1.42). Catalysed by isocitrate dehydrogenase: TOL_1798. Alternatively: Isocitrate + NADP+ <=> 2-Oxoglutarate + CO2 + NADPH + H+ (R00267, EC 1.1.1.42). Catalysed by isocitrate dehydrogenase: TOL_1798.
(4) 2-Oxoglutarate + Enzyme N6-(lipoyl)lysine => [Dihydrolipoyllysine-residue succinyltransferase] S-succinyldihydrolipoyllysine. 2-Oxoglutarate + Thiamin diphosphate <=> 3-Carboxy-1-hydroxypropyl-ThPP + CO2 (R00621, EC 1.2.4.2). Catalysed by 2-oxoglutarate dehydrogenase E1 component: TOL_1494. Then: 3-Carboxy-1-hydroxypropyl-ThPP + Enzyme N6-(lipoyl)lysine <=> [Dihydrolipoyllysine-residue succinyltransferase] S-succinyldihydrolipoyllysine + Thiamin diphosphate (R03316, EC 1.2.4.2). Catalysed by 2-oxoglutarate dehydrogenase E1 component: TOL_1494. Alternatively: 2-Oxoglutarate + Enzyme N6-(lipoyl)lysine <=> [Dihydrolipoyllysine-residue succinyltransferase] S-succinyldihydrolipoyllysine + CO2 (R01700, EC 1.2.4.2). Catalysed by 2-oxoglutarate dehydrogenase E1 component: TOL_1494.
(5) [Dihydrolipoyllysine-residue succinyltransferase] S-succinyldihydrolipoyllysine => Succinyl-CoA + Enzyme N6-(dihydrolipoyl)lysine. Succinyl-CoA + Enzyme N6-(dihydrolipoyl)lysine <=> CoA + [Dihydrolipoyllysine-residue succinyltransferase] S-succinyldihydrolipoyllysine (R02570, EC 2.3.1.61). Catalysed by 2-oxoglutarate dehydrogenase E2 component (dihydrolipoamide succinyltransferase): TOL_1495.
(6) Enzyme N6-(dihydrolipoyl)lysine => Enzyme N6-(lipoyl)lysine. Enzyme N6-(dihydrolipoyl)lysine + NAD+ <=> Enzyme N6-(lipoyl)lysine + NADH + H+ (R07618, EC 1.8.1.4). Catalysed by dihydrolipoyl dehydrogenase: TOL_1496.
(7) Succinyl-CoA <=> Succinate. ATP + Succinate + CoA <=> ADP + Orthophosphate + Succinyl-CoA (R00405, EC 6.2.1.5). Catalysed by succinyl-CoA synthetase alpha subunit: TOL_1498; succinyl-CoA synthetase beta subunit: TOL_1497.
(8) Succinate <=> Fumarate. Quinone + Succinate <=> Hydroquinone + Fumarate (R02164, EC 1.3.5.1). Catalysed by succinate dehydrogenase flavoprotein subunit: TOL_1492; succinate dehydrogenase iron-sulfur subunit: TOL_1493; succinate dehydrogenase cytochrome b subunit: TOL_1490; succinate dehydrogenase membrane anchor subunit: TOL_1491.
(9) Fumarate <=> (S)-Malate. (S)-Malate <=> Fumarate + H2O (R01082, EC 4.2.1.2). Catalysed by fumarate hydratase, class I: TOL_0619; fumarate hydratase, class II: TOL_3154.
(10) (S)-Malate => Oxaloacetate. (S)-Malate + Quinone <=> Oxaloacetate + Hydroquinone (R00361, EC 1.1.5.4). Catalysed by malate dehydrogenase (quinone): TOL_0759, TOL_1426.

## Reaction sequence 2
(1) Oxaloacetate + Propanoyl-CoA <=> 2-Methylcitrate. 2-Methylcitrate + CoA <=> Propanoyl-CoA + Oxaloacetate + H2O (R00931, EC 2.3.3.5). Catalysed by 2-methylcitrate synthase: TOL_1636.
(2) 2-Methylcitrate => 2-Methyl-trans-aconitate. 2-Methylcitrate <=> 2-Methyl-trans-aconitate + H2O (R11263, EC 4.2.1.117). Catalysed by 2-methylcitrate dehydratase (2-methyl-trans-aconitate forming): TOL_1637.
(3) 2-Methyl-trans-aconitate <=> (Z)-But-2-ene-1,2,3-tricarboxylate (R11264, EC 5.3.3.-). Catalysed by 2-methylaconitate isomerase: TOL_1639.
(4) (Z)-But-2-ene-1,2,3-tricarboxylate <=> (2S,3R)-3-Hydroxybutane-1,2,3-tricarboxylate. (2S,3R)-3-Hydroxybutane-1,2,3-tricarboxylate <=> (Z)-But-2-ene-1,2,3-tricarboxylate + H2O (R04425, EC 4.2.1.99). Catalysed by aconitate hydratase 2 / 2-methylisocitrate dehydratase: TOL_1956; aconitate hydratase A / 2-methylisocitrate dehydratase: TOL_1693, TOL_1963.
(5) (2S,3R)-3-Hydroxybutane-1,2,3-tricarboxylate <=> Succinate. (2S,3R)-3-Hydroxybutane-1,2,3-tricarboxylate <=> Pyruvate + Succinate (R00409, EC 4.1.3.30). Catalysed by isocitrate/methylisocitrate lyase: TOL_2424; methylisocitrate lyase: TOL_1635.
(6) Succinate <=> Fumarate. Reaction R02164 (TOL_1492, TOL_1493, TOL_1490, TOL_1491), as in step 8 of reaction sequence 1.
(7) Fumarate <=> (S)-Malate. Reaction R01082 (TOL_0619, TOL_3154), as in step 9 of reaction sequence 1.
(8) (S)-Malate => Oxaloacetate. Reaction R00361 (TOL_0759, TOL_1426), as in step 10 of reaction sequence 1.

## Reaction sequence 3
(1) D-Fructose 6-phosphate + D-Glyceraldehyde 3-phosphate <=> D-Erythrose 4-phosphate + D-Xylulose 5-phosphate (R01067, EC 2.2.1.1). Catalysed by transketolase: TOL_3161.
(2) D-Erythrose 4-phosphate + D-Fructose 6-phosphate <=> Sedoheptulose 7-phosphate + D-Glyceraldehyde 3-phosphate. Sedoheptulose 7-phosphate + D-Glyceraldehyde 3-phosphate <=> D-Erythrose 4-phosphate + D-Fructose 6-phosphate (R08575, EC 2.2.1.2). Catalysed by transaldolase: TOL_1805.
(3) Sedoheptulose 7-phosphate + D-Glyceraldehyde 3-phosphate <=> D-Ribose 5-phosphate + D-Xylulose 5-phosphate (R01641, EC 2.2.1.1). Catalysed by transketolase: TOL_3161.
(4) D-Xylulose 5-phosphate <=> D-Ribulose 5-phosphate. D-Ribulose 5-phosphate <=> D-Xylulose 5-phosphate (R01529, EC 5.1.3.1). Catalysed by ribulose-phosphate 3-epimerase: TOL_2698.
(5) D-Ribulose 5-phosphate <=> D-Ribose 5-phosphate. D-Ribose 5-phosphate <=> D-Ribulose 5-phosphate (R01056, EC 5.3.1.6). Catalysed by ribose 5-phosphate isomerase A: TOL_3557.

## Reaction sequence 4
(1) beta-D-Glucose 6-phosphate => D-Glucono-1,5-lactone 6-phosphate. beta-D-Glucose 6-phosphate + NADP+ <=> D-Glucono-1,5-lactone 6-phosphate + NADPH + H+ (R02736, EC 1.1.1.363, 1.1.1.49). Catalysed by glucose-6-phosphate 1-dehydrogenase: TOL_2115.
(2) D-Glucono-1,5-lactone 6-phosphate => 6-Phospho-D-gluconate. D-Glucono-1,5-lactone 6-phosphate + H2O <=> 6-Phospho-D-gluconate (R02035, EC 3.1.1.31). Catalysed by 6-phosphogluconolactonase: TOL_2114.
(3) 6-Phospho-D-gluconate => 2-Dehydro-3-deoxy-6-phospho-D-gluconate. 6-Phospho-D-gluconate <=> 2-Dehydro-3-deoxy-6-phospho-D-gluconate + H2O (R02036, EC 4.2.1.12). Catalysed by phosphogluconate dehydratase: TOL_2113.
(4) 2-Dehydro-3-deoxy-6-phospho-D-gluconate <=> D-Glyceraldehyde 3-phosphate + Pyruvate (R05605, EC 4.1.2.14). Catalysed by 2-dehydro-3-deoxyphosphogluconate aldolase / (4S)-4-hydroxy-2-oxoglutarate aldolase: TOL_2112.

## Reaction sequence 5
(1) Glycine + Lipoylprotein <=> [Protein]-S8-aminomethyldihydrolipoyllysine + CO2 (R03425, EC 1.4.4.2). Catalysed by glycine cleavage system P protein (glycine dehydrogenase): TOL_0769.
(2) [Protein]-S8-aminomethyldihydrolipoyllysine + Tetrahydrofolate <=> Dihydrolipoylprotein + 5,10-Methylenetetrahydrofolate + Ammonia (R04125, EC 2.1.2.10). Catalysed by glycine cleavage system T protein (aminomethyltransferase): TOL_0771.
(3) Dihydrolipoylprotein => Lipoylprotein. Dihydrolipoylprotein + NAD+ <=> Lipoylprotein + NADH + H+ (R03815, EC 1.8.1.4). Catalysed by dihydrolipoyl dehydrogenase: TOL_1496.
(4) From the substrate of step 2: Glycine + Tetrahydrofolate => Ammonia + 5,10-Methylenetetrahydrofolate. Glycine + Tetrahydrofolate + NAD+ <=> 5,10-Methylenetetrahydrofolate + Ammonia + CO2 + NADH + H+ (R01221, EC 1.4.1.27). Catalysed by glycine cleavage system P protein (glycine dehydrogenase): TOL_0769; dihydrolipoyl dehydrogenase: TOL_1496; glycine cleavage system T protein (aminomethyltransferase): TOL_0771; glycine cleavage system H protein: TOL_0770.

## Reaction sequence 6
(1) 3-Phospho-D-glycerate => 3-Phosphonooxypyruvate. 3-Phospho-D-glycerate + NAD+ <=> 3-Phosphonooxypyruvate + NADH + H+ (R01513, EC 1.1.1.95). Catalysed by D-3-phosphoglycerate dehydrogenase / 2-oxoglutarate reductase: TOL_3245.
(2) 3-Phosphonooxypyruvate => O-Phospho-L-serine. O-Phospho-L-serine + 2-Oxoglutarate <=> 3-Phosphonooxypyruvate + L-Glutamate (R04173, EC 2.6.1.52). Catalysed by phosphoserine aminotransferase: TOL_2289.
(3) O-Phospho-L-serine => L-Serine. O-Phospho-L-serine + H2O <=> L-Serine + Orthophosphate (R00582, EC 3.1.3.3). Catalysed by phosphoserine phosphatase: TOL_3048; phosphoserine / homoserine phosphotransferase: TOL_1620.

## Reaction sequence 7
(1) L-Serine => O-Acetyl-L-serine. L-Serine + Acetyl-CoA <=> O-Acetyl-L-serine + CoA (R00586, EC 2.3.1.30). Catalysed by serine O-acetyltransferase: TOL_0945, TOL_2203, TOL_2211.
(2) O-Acetyl-L-serine + Hydrogen sulfide => L-Cysteine. O-Acetyl-L-serine + Hydrogen sulfide <=> L-Cysteine + Acetate (R00897, EC 2.5.1.47). Catalysed by cysteine synthase: TOL_1051.

## Reaction sequence 8
(1) Acetyl-CoA <=> Acetyl phosphate. Acetyl-CoA + Orthophosphate <=> CoA + Acetyl phosphate (R00230, EC 2.3.1.8). Catalysed by phosphate acetyltransferase: TOL_1525; phosphate acetyltransferase: TOL_1055.
(2) Acetyl phosphate <=> Acetate. ATP + Acetate <=> ADP + Acetyl phosphate (R00315, EC 2.7.2.1). Catalysed by acetate kinase: TOL_1056.

## Reaction sequence 9 (genes listed for only part of it)
(1) CO2 + D-Ribulose 1,5-bisphosphate => 3-Phospho-D-glycerate. Reaction R00024. No gene is listed for this step.
(2) 3-Phospho-D-glycerate <=> 3-Phospho-D-glyceroyl phosphate. ATP + 3-Phospho-D-glycerate <=> ADP + 3-Phospho-D-glyceroyl phosphate (R01512, EC 2.7.2.3). Catalysed by phosphoglycerate kinase: TOL_3269.
(3) 3-Phospho-D-glyceroyl phosphate <=> D-Glyceraldehyde 3-phosphate. D-Glyceraldehyde 3-phosphate + Orthophosphate + NAD+ <=> 3-Phospho-D-glyceroyl phosphate + NADH + H+ (R01061, EC 1.2.1.12). Catalysed by glyceraldehyde 3-phosphate dehydrogenase (phosphorylating): TOL_2077.
(4) D-Glyceraldehyde 3-phosphate <=> Glycerone phosphate (R01015, EC 5.3.1.1). Catalysed by triosephosphate isomerase (TIM): TOL_2721.
(5) D-Glyceraldehyde 3-phosphate + Glycerone phosphate <=> D-Fructose 1,6-bisphosphate. D-Fructose 1,6-bisphosphate <=> Glycerone phosphate + D-Glyceraldehyde 3-phosphate (R01068, EC 4.1.2.13). Catalysed by fructose-bisphosphate aldolase, class II: TOL_3268.
(6) D-Fructose 1,6-bisphosphate => D-Fructose 6-phosphate. D-Fructose 1,6-bisphosphate + H2O <=> D-Fructose 6-phosphate + Orthophosphate (R00762, EC 3.1.3.11). Catalysed by fructose-1,6-bisphosphatase I: TOL_0667.
(7) D-Fructose 6-phosphate + D-Glyceraldehyde 3-phosphate <=> D-Erythrose 4-phosphate + D-Xylulose 5-phosphate. Reaction R01067 (TOL_3161), as in step 1 of reaction sequence 3.
(8) D-Erythrose 4-phosphate + Glycerone phosphate => Sedoheptulose 1,7-bisphosphate. Sedoheptulose 1,7-bisphosphate <=> Glycerone phosphate + D-Erythrose 4-phosphate (R01829, EC 4.1.2.13). Catalysed by fructose-bisphosphate aldolase, class II: TOL_3268.
(9) From the product of step 7: D-Erythrose 4-phosphate + D-Fructose 6-phosphate <=> Sedoheptulose 7-phosphate + D-Glyceraldehyde 3-phosphate. Reaction R08575 (TOL_1805), as in step 2 of reaction sequence 3.
(10) From the product of step 8: Sedoheptulose 1,7-bisphosphate => Sedoheptulose 7-phosphate. Reaction R01845. No gene is listed for this step.
(11) Sedoheptulose 7-phosphate + D-Glyceraldehyde 3-phosphate <=> D-Ribose 5-phosphate + D-Xylulose 5-phosphate. Reaction R01641 (TOL_3161), as in step 3 of reaction sequence 3.
(12) D-Ribose 5-phosphate <=> D-Ribulose 5-phosphate. Reaction R01056 (TOL_3557), as in step 5 of reaction sequence 3.
(13) From the product of step 11: D-Xylulose 5-phosphate <=> D-Ribulose 5-phosphate. Reaction R01529 (TOL_2698), as in step 4 of reaction sequence 3.
(14) D-Ribulose 5-phosphate => D-Ribulose 1,5-bisphosphate. Reaction R01523. No gene is listed for this step.

## Reaction sequence 10 (genes listed for only part of it)
(1) beta-D-Glucose 6-phosphate => D-Glucono-1,5-lactone 6-phosphate. Reaction R02736 (TOL_2115), as in step 1 of reaction sequence 4. Alternatively: beta-D-Glucose 6-phosphate + NAD+ <=> D-Glucono-1,5-lactone 6-phosphate + NADH + H+ (R10907, EC 1.1.1.363). Catalysed by glucose-6-phosphate 1-dehydrogenase: TOL_2115.
(2) D-Glucono-1,5-lactone 6-phosphate => 6-Phospho-D-gluconate. Reaction R02035 (TOL_2114), as in step 2 of reaction sequence 4.
(3) 6-Phospho-D-gluconate => D-Ribulose 5-phosphate. Reaction R01528 or R10221. No gene is listed for this step.
(4) D-Ribulose 5-phosphate <=> D-Xylulose 5-phosphate. Reaction R01529 (TOL_2698), as in step 4 of reaction sequence 3.
(5) From the product of step 3: D-Ribulose 5-phosphate <=> D-Ribose 5-phosphate. Reaction R01056 (TOL_3557), as in step 5 of reaction sequence 3.
(6) D-Ribose 5-phosphate + D-Xylulose 5-phosphate <=> Sedoheptulose 7-phosphate + D-Glyceraldehyde 3-phosphate. Reaction R01641 (TOL_3161), as in step 3 of reaction sequence 3.
(7) Sedoheptulose 7-phosphate + D-Glyceraldehyde 3-phosphate <=> D-Erythrose 4-phosphate + D-Fructose 6-phosphate. Reaction R08575 (TOL_1805), as in step 2 of reaction sequence 3.
(8) D-Erythrose 4-phosphate + D-Xylulose 5-phosphate <=> D-Fructose 6-phosphate + D-Glyceraldehyde 3-phosphate. Reaction R01067 (TOL_3161), as in step 1 of reaction sequence 3.
(9) D-Fructose 6-phosphate <=> alpha-D-Glucose 6-phosphate. alpha-D-Glucose 6-phosphate <=> D-Fructose 6-phosphate (R13199, EC 5.3.1.9). Catalysed by glucose-6-phosphate isomerase: TOL_3006.
(10) alpha-D-Glucose 6-phosphate <=> beta-D-Glucose 6-phosphate (R02739, EC 5.3.1.9). Catalysed by glucose-6-phosphate isomerase: TOL_3006.

## Reaction sequence 11 (genes listed for only part of it)
(1) alpha-D-Glucose => alpha-D-Glucose 6-phosphate. Reaction R01786 or R02189 or R09085. No gene is listed for this step.
(2) alpha-D-Glucose 6-phosphate <=> D-Fructose 6-phosphate. Reaction R13199 (TOL_3006), as in step 9 of reaction sequence 10.
(3) D-Fructose 6-phosphate => D-Fructose 1,6-bisphosphate. Reaction R00756 or R05805. No gene is listed for this step.
(4) D-Fructose 1,6-bisphosphate <=> Glycerone phosphate + D-Glyceraldehyde 3-phosphate. Reaction R01068 (TOL_3268), as in step 5 of reaction sequence 9.
(5) Glycerone phosphate <=> D-Glyceraldehyde 3-phosphate. Reaction R01015 (TOL_2721), as in step 4 of reaction sequence 9.
(6) D-Glyceraldehyde 3-phosphate <=> 3-Phospho-D-glyceroyl phosphate. Reaction R01061 (TOL_2077), as in step 3 of reaction sequence 9.
(7) 3-Phospho-D-glyceroyl phosphate <=> 3-Phospho-D-glycerate. Reaction R01512 (TOL_3269), as in step 2 of reaction sequence 9.
(8) 3-Phospho-D-glycerate <=> 2-Phospho-D-glycerate. 2-Phospho-D-glycerate <=> 3-Phospho-D-glycerate (R01518, EC 5.4.2.12). Catalysed by 2,3-bisphosphoglycerate-independent phosphoglycerate mutase: TOL_2978.
(9) 2-Phospho-D-glycerate <=> Phosphoenolpyruvate. 2-Phospho-D-glycerate <=> Phosphoenolpyruvate + H2O (R00658, EC 4.2.1.11). Catalysed by enolase 1/2/3: TOL_3076.
(10) Phosphoenolpyruvate => Pyruvate. Reaction R00200. No gene is listed for this step.

## Reaction sequence 12 (genes listed for only part of it)
(1) Acetyl-CoA + Oxaloacetate <=> Citrate. Reaction R00351 (TOL_1489, TOL_1636), as in step 1 of reaction sequence 1.
(2) Citrate => cis-Aconitate. Reaction R01325 (TOL_1956, TOL_1693, TOL_1963), as in step 2 of reaction sequence 1.
(3) cis-Aconitate => Isocitrate. Reaction R01900 (TOL_1956, TOL_1693, TOL_1963), as in step 2 of reaction sequence 1.
(4) Isocitrate => Glyoxylate. Isocitrate <=> Succinate + Glyoxylate (R00479, EC 4.1.3.1). Catalysed by isocitrate/methylisocitrate lyase: TOL_2424.
(5) Acetyl-CoA + Glyoxylate <=> (S)-Malate. (S)-Malate + CoA <=> Acetyl-CoA + H2O + Glyoxylate (R00472, EC 2.3.3.9). Catalysed by malate synthase: TOL_1892.
(6) (S)-Malate <=> Oxaloacetate. Reaction R00342. No gene is listed for this step.

## Reaction sequence 13 (genes listed for only part of it)
(1) Phosphoenolpyruvate => Oxaloacetate. Orthophosphate + Oxaloacetate <=> H2O + Phosphoenolpyruvate + CO2 (R00345, EC 4.1.1.31). Catalysed by phosphoenolpyruvate carboxylase: TOL_0931.
(2) Oxaloacetate <=> L-Aspartate. Reaction R00355. No gene is listed for this step.
(3) L-Aspartate <=> Oxaloacetate. Reaction R00355. No gene is listed for this step.
(4) Oxaloacetate => Phosphoenolpyruvate. ATP + Oxaloacetate <=> ADP + Phosphoenolpyruvate + CO2 (R00341, EC 4.1.1.49). Catalysed by phosphoenolpyruvate carboxykinase (ATP): TOL_3635.

## Further reactions
- 3-Hydroxypropionyl-CoA => Propenoyl-CoA. 3-Hydroxypropionyl-CoA <=> Propenoyl-CoA + H2O (R03045, EC 4.2.1.17). Catalysed by 3-hydroxyacyl-CoA dehydrogenase / enoyl-CoA hydratase / 3-hydroxybutyryl-CoA epimerase: TOL_0717; 3-hydroxyacyl-CoA dehydrogenase / enoyl-CoA hydratase / 3-hydroxybutyryl-CoA epimerase / enoyl-CoA isomerase: TOL_1157.
- Crotonoyl-CoA <=> (S)-3-Hydroxybutanoyl-CoA. (S)-3-Hydroxybutanoyl-CoA <=> Crotonoyl-CoA + H2O (R03026, EC 4.2.1.17). Catalysed by 3-hydroxyacyl-CoA dehydrogenase / enoyl-CoA hydratase / 3-hydroxybutyryl-CoA epimerase: TOL_0717; 3-hydroxyacyl-CoA dehydrogenase / enoyl-CoA hydratase / 3-hydroxybutyryl-CoA epimerase / enoyl-CoA isomerase: TOL_1157.
- (S)-3-Hydroxybutanoyl-CoA <=> Acetoacetyl-CoA. (S)-3-Hydroxybutanoyl-CoA + NAD+ <=> Acetoacetyl-CoA + NADH + H+ (R01975, EC 1.1.1.35). Catalysed by 3-hydroxyacyl-CoA dehydrogenase / enoyl-CoA hydratase / 3-hydroxybutyryl-CoA epimerase: TOL_0717; 3-hydroxyacyl-CoA dehydrogenase / enoyl-CoA hydratase / 3-hydroxybutyryl-CoA epimerase / enoyl-CoA isomerase: TOL_1157; 3-hydroxyacyl-CoA dehydrogenase: TOL_2774.
- Acetoacetyl-CoA <=> Acetyl-CoA. 2 Acetyl-CoA <=> CoA + Acetoacetyl-CoA (R00238, EC 2.3.1.9). Catalysed by acetyl-CoA C-acetyltransferase: TOL_0633, TOL_0716, TOL_1241, TOL_3544.
- Pyruvate => Phosphoenolpyruvate. ATP + Pyruvate + H2O <=> AMP + Phosphoenolpyruvate + Orthophosphate (R00199, EC 2.7.9.2). Catalysed by pyruvate, water dikinase: TOL_1629.
- Acetoacetyl-CoA <=> (R)-3-Hydroxybutanoyl-CoA. (R)-3-Hydroxybutanoyl-CoA + NADP+ <=> Acetoacetyl-CoA + NADPH + H+ (R01977, EC 1.1.1.36). Catalysed by acetoacetyl-CoA reductase: TOL_1677.
- (R)-3-Hydroxybutanoyl-CoA <=> Crotonoyl-CoA. (R)-3-Hydroxybutanoyl-CoA <=> Crotonoyl-CoA + H2O (R03027, EC 4.2.1.55). Catalysed by 3-hydroxybutyryl-CoA dehydratase: TOL_1608.
- Pyruvate => Oxaloacetate. ATP + Pyruvate + HCO3- <=> ADP + Orthophosphate + Oxaloacetate (R00344, EC 6.4.1.1). Catalysed by pyruvate carboxylase subunit A: TOL_3176; pyruvate carboxylase subunit B: TOL_3175.
- Glycine => L-Serine. 5,10-Methylenetetrahydrofolate + Glycine + H2O <=> Tetrahydrofolate + L-Serine (R00945, EC 2.1.2.1). Catalysed by glycine hydroxymethyltransferase: TOL_3136.
- Hydroxypyruvate => D-Glycerate. D-Glycerate + NAD+ <=> Hydroxypyruvate + NADH + H+ (R01388, EC 1.1.1.29). Catalysed by glycerate dehydrogenase: TOL_1323.
- D-Glycerate => 3-Phospho-D-glycerate. ATP + D-Glycerate <=> ADP + 3-Phospho-D-glycerate (R01514, EC 2.7.1.31). Catalysed by D-glycerate 3-kinase: TOL_2106.
- Acetate => Acetyl-CoA. ATP + Acetate + CoA <=> AMP + Diphosphate + Acetyl-CoA (R00235, EC 6.2.1.1). Catalysed by acetyl-CoA synthetase: TOL_1092.
- 10-Formyltetrahydrofolate => 5,10-Methenyltetrahydrofolate. 5,10-Methenyltetrahydrofolate + H2O <=> 10-Formyltetrahydrofolate + H+ (R01655, EC 3.5.4.9). Catalysed by methylenetetrahydrofolate dehydrogenase (NADP+) / methenyltetrahydrofolate cyclohydrolase: TOL_1858.
- 5,10-Methenyltetrahydrofolate => 5,10-Methylenetetrahydrofolate. 5,10-Methylenetetrahydrofolate + NADP+ <=> 5,10-Methenyltetrahydrofolate + NADPH (R01220, EC 1.5.1.5). Catalysed by methylenetetrahydrofolate dehydrogenase (NADP+) / methenyltetrahydrofolate cyclohydrolase: TOL_1858.
- (S)-Malate <=> Pyruvate + CO2. (S)-Malate + NADP+ <=> Pyruvate + CO2 + NADPH + H+ (R00216, EC 1.1.1.40). Catalysed by malate dehydrogenase (oxaloacetate-decarboxylating)(NADP+): TOL_3623.
- D-Ribose 5-phosphate <=> 5-Phospho-alpha-D-ribose 1-diphosphate. ATP + D-Ribose 5-phosphate <=> AMP + 5-Phospho-alpha-D-ribose 1-diphosphate (R01049, EC 2.7.6.1). Catalysed by ribose-phosphate pyrophosphokinase: TOL_0829, TOL_2703.
- Pyruvate => Acetyl-CoA. Pyruvate + CoA + NAD+ <=> Acetyl-CoA + CO2 + NADH + H+ (R00209, EC 1.2.1.104). Catalysed by pyruvate dehydrogenase E1 component: TOL_0706; dihydrolipoyl dehydrogenase: TOL_1496; pyruvate dehydrogenase E2 component (dihydrolipoyllysine-residue acetyltransferase): TOL_0707.
- 2-Oxoglutarate => Succinyl-CoA. 2-Oxoglutarate + CoA + NAD+ <=> Succinyl-CoA + CO2 + NADH + H+ (R08549, EC 1.2.1.105). Catalysed by 2-oxoglutarate dehydrogenase E1 component: TOL_1494; dihydrolipoyl dehydrogenase: TOL_1496; 2-oxoglutarate dehydrogenase E2 component (dihydrolipoamide succinyltransferase): TOL_1495.
- alpha-D-Glucose 6-phosphate <=> beta-D-Fructose 6-phosphate (R02740, EC 5.3.1.9). Catalysed by glucose-6-phosphate isomerase: TOL_3006.
- L-Serine => Ammonia + Pyruvate. L-Serine <=> Pyruvate + Ammonia (R00220, EC 4.3.1.19). Catalysed by threonine dehydratase: TOL_3556.
- Formaldehyde => Formate. S-Formylglutathione + H2O <=> Formate + Glutathione (R00527, EC 3.1.2.12). Catalysed by S-formylglutathione hydrolase: TOL_3014.
- Formaldehyde => Formate. S-(Hydroxymethyl)glutathione + NAD+ <=> S-Formylglutathione + NADH + H+ (R06983, EC 1.1.1.284). Catalysed by S-(hydroxymethyl)glutathione dehydrogenase / alcohol dehydrogenase: TOL_3015.
- Formamide => Formate + Ammonia. Formamide + H2O <=> Formate + Ammonia (R00524, EC 3.5.1.49). Catalysed by formamidase: TOL_2679.

The pathway described above: Carbon metabolism - Thalassolituus oleivorans MIL-1
KEGG pathway tol01200
Class: Pathway map

Carbon metabolism is the most basic aspect of life. This map presents an overall view of central carbon metabolism, where the number of carbons is shown for each compound denoted by a circle, excluding a cofactor (CoA, CoM, THF, or THMPT) that is replaced by an asterisk. The map contains carbon utilization pathways of glycolysis (map00010), pentose phosphate pathway (map00030), and citrate cycle (map00020), and six known carbon fixation pathways (map00710 and map00720) as well as some pathways of methane metabolism (map00680). The six carbon fixation pathways are: (1) reductive pentose phosphate cycle (Calvin cycle) in plants and cyanobacteria that perform oxygenic photosynthesis, (2) reductive citrate cycle in photosynthetic green sulfur bacteria and some chemolithoautotrophs, (3) 3-hydroxypropionate bi-cycle in photosynthetic green nonsulfur bacteria, two variants of 4-hydroxybutyrate pathways in Crenarchaeota called (4) hydroxypropionate-hydroxybutyrate cycle and (5) dicarboxylate-hydroxybutyrate cycle, and (6) reductive acetyl-CoA pathway in methanogenic bacteria.

## Modules complete in this genome
- Serine biosynthesis, glycerate-3P => serine (M00020)
- Cysteine biosynthesis, serine => cysteine (M00021)
- Citrate cycle, first carbon oxidation, oxaloacetate => 2-oxoglutarate (M00010)
- Citrate cycle, second carbon oxidation, 2-oxoglutarate => oxaloacetate (M00011)
- PRPP biosynthesis, ribose-5P => PRPP (M00005)
- Pentose phosphate pathway, non-oxidative phase, fructose-6P => ribose-5P (M00007)
- Entner-Doudoroff pathway, glucose-6P => glyceraldehyde-3P + pyruvate (M00008)
- Citrate cycle (TCA cycle, Krebs cycle) (M00009)
- Glycine cleavage system (M00621)
- Phosphate acetyltransferase-acetate kinase pathway, acetyl-CoA => acetate (M00579)
- Pyruvate oxidation, pyruvate => acetyl-CoA (M00307)
- Methylcitrate cycle (M00982)
